# Viral life cycle - HIV-1 - Streptococcus thermophilus JIM 8232
KEGG pathway stu03250
Organism: Streptococcus thermophilus JIM 8232 (Prokaryotes > Bacteria > Bacilli > Streptococcus)
Derived from the reference map by orthology, which does not show that the pathway is active here.
Only part of this genome's gene assignments is listed here.
Class: Genetic Information Processing > Information processing in viruses

Genes
  ppiA (STH8232_0629): peptidyl-prolyl cis-trans isomerase [K03767; EC 5.2.1.8]
